One subsystem of The Consensus Genome-Scale Metabolic Model of Yeast (hongzhonglu/digital_cell_course), a genome-scale metabolic model of Saccharomyces cerevisiae S288C: 14 reactions and 20 genes.

1. citrate to cis-aconitate(3-), cytoplasmic, EC 4.2.1.3
   citrate <=> cis-aconitate + H2O  (cytoplasm)
   Genes: ACO1 [YLR304C]
   Evidence: PMID 15975908

2. cis-aconitate(3-) to isocitrate, EC 4.2.1.3
   cis-aconitate + H2O <=> isocitrate  (cytoplasm)
   Genes: ACO1 [YLR304C]
   Evidence: PMID 15975908

3. isocitrate dehydrogenase (NADP), EC 1.1.1.42
   isocitrate + NADP(+) <=> 2-oxoglutarate + carbon dioxide + NADPH  (cytoplasm)
   Genes: IDP2 [YLR174W]
   Evidence: PMID 9175438

4. fumarase, cytoplasmic, EC 4.2.1.2
   fumarate + H2O <=> (S)-malate  (cytoplasm)
   Genes: FUM1 [YPL262W]
   Evidence: PMID 11585823, 20231875

5. malate dehydrogenase, cytoplasmic, EC 1.1.1.37
   (S)-malate + NAD <=> H+ + NADH + oxaloacetate  (cytoplasm)
   Genes: MDH2 [YOL126C]
   Evidence: PMID 11914276

6. malate dehydrogenase, EC 1.1.1.37
   (S)-malate + NAD <=> H+ + NADH + oxaloacetate  (mitochondrion)
   Genes: MDH1 [YKL085W]
   Evidence: PMID 9175438

7. citrate synthase, EC 2.3.3.1
   acetyl-CoA + H2O + oxaloacetate => citrate + coenzyme A + H+  (mitochondrion)
   Genes: CIT1 [YNR001C] or CIT3 [YPR001W]
   Evidence: PMID 9140965

8. citrate to cis-aconitate(3-), EC 4.2.1.3
   citrate <=> cis-aconitate + H2O  (mitochondrion)
   Genes: ACO1 [YLR304C]
   Evidence: PMID 21623372

9. cis-aconitate(3-) to isocitrate, EC 4.2.1.3
   cis-aconitate + H2O <=> isocitrate  (mitochondrion)
   Genes: ACO1 [YLR304C]
   Evidence: PMID 21623372

10. isocitrate dehydrogenase (NAD+), EC 1.1.1.41
   isocitrate + NAD => 2-oxoglutarate + carbon dioxide + NADH  (mitochondrion)
   Genes: IDH1 [YNL037C] and IDH2 [YOR136W]
   Evidence: PMID 1644826

11. oxoglutarate dehydrogenase (lipoamide), EC 1.2.4.2, 1.8.1.4, 2.3.1.61
   2-oxoglutarate + H+ + lipoamide => carbon dioxide + S(8)-succinyldihydrolipoamide  (mitochondrion)
   Genes: (KGD2 [YDR148C] and LPD1 [YFL018C] and KGD1 [YIL125W] and KGD4 [YFR049W]) or (KGD2 [YDR148C] and LPD1 [YFL018C] and KGD1 [YIL125W])
   Evidence: PMID 10224250

12. oxoglutarate dehydrogenase (dihydrolipoamide S-succinyltransferase), EC 1.2.4.2, 1.8.1.4, 2.3.1.61
   coenzyme A + S(8)-succinyldihydrolipoamide => dihydrolipoamide + succinyl-CoA  (mitochondrion)
   Genes: (KGD2 [YDR148C] and LPD1 [YFL018C] and KGD1 [YIL125W] and KGD4 [YFR049W]) or (KGD2 [YDR148C] and LPD1 [YFL018C] and KGD1 [YIL125W])
   Evidence: PMID 2178788

13. isocitrate dehydrogenase, EC 1.1.1.42
   isocitrate + NADP(+) => 2-oxoglutarate + carbon dioxide + NADPH  (mitochondrion)
   Genes: IDP1 [YDL066W]
   Evidence: PMID 1989987, 8099357

14. succinate dehydrogenase (ubiquinone-6), EC 1.3.5.1
   succinate + ubiquinone-6 <=> fumarate + ubiquinol-6  (mitochondrion)
   Genes: (SDH4 [YDR178W] and SDH9 [YJL045W] and SDH3 [YKL141W] and SDH2 [YLL041C]) or (SDH4 [YDR178W] and SDH3 [YKL141W] and SDH1 [YKL148C] and SDH2 [YLL041C]) or (SHH4 [YLR164W] and SDH9 [YJL045W] and SDH3 [YKL141W] and SDH2 [YLL041C])
   Evidence: PMID 9929002

Genes: ACO1, CIT1, CIT3, FUM1, IDH1, IDH2, IDP2, MDH1, MDH2, KGD2, LPD1, KGD1, KGD4, SDH4, SDH9, SDH3, SDH2, SDH1, SHH4, IDP1

Subsystem: Citrate cycle (TCA cycle)